One subsystem of EMBL GEMs Acetanaerobacterium elongatum CGMCC 1 5012, a genome-scale metabolic model of Acetanaerobacterium elongatum CGMCC 1 5012: 4 reactions and 3 genes.
The model file names no subsystems; reactions are grouped by the subsystem or pathway that their identifiers have in BiGG, VMH, KEGG or MetaCyc, so a group may be only a fragment of its pathway.

1. Arabinose reductase, EC 1.1.1.2, 1.1.1.21
   L-Arabinose + H+ + NADPH <=> NADP+ + L Arabinitol  (cytosol)
   Genes: WP_092638275.1

2. Alpha N arabinofuranosidase
   3 H2O + Alpha L Arabinan => 3 L-Arabinose  (extracellular space)
   Genes: WP_092639948.1

3. Methyl cis aconitase
   2-Methylcitrate <=> Methylisocitrate  (cytosol)

4. Maltodextrin glucosidase  dextrin
   2 H2O + Dextrin => 2 D-Glucose  (cytosol)
   Genes: WP_092640830.1

Subsystem: Carbohydrates and related molecules